Transport [c, m] in Saccharomyces cerevisiae S288C
Subsystem of The Consensus Genome-Scale Metabolic Model of Yeast (hongzhonglu/digital_cell_course), a genome-scale metabolic model of Saccharomyces cerevisiae S288C. It holds 110 reactions and 25 genes.

1. 3-hexaprenyl-4,5-dihydroxybenzoate transport (r_1100)
   3-hexaprenyl-4,5-dihydroxybenzoic acid [cytoplasm] ⇌ 3-hexaprenyl-4,5-dihydroxybenzoic acid [mitochondrion]
   Evidence: PMID 11583838

2. ADP/ATP transporter (r_1110)
   ADP [cytoplasm] + ATP [mitochondrion] ⇌ ADP [mitochondrion] + ATP [cytoplasm]
   Genes: PET9 or AAC3 or AAC1
   Evidence: PMID 22672422, 7003152, 14998997

3. coenzyme A transport (r_1129)
   CoA [cytoplasm] → CoA [mitochondrion]
   Genes: LEU5
   Evidence: PMID 11158296

4. D-lactate transport (r_1137)
   (R)-lactate [cytoplasm] + H+ [cytoplasm] → (R)-lactate [mitochondrion] + H+ [mitochondrion]
   Evidence: PMID 14871487

5. D-lactate/pyruvate antiport (r_1138)
   (R)-lactate [cytoplasm] + pyruvate [mitochondrion] ⇌ (R)-lactate [mitochondrion] + pyruvate [cytoplasm]
   Evidence: PMID 14871487

6. iron (II) transport (r_1179)
   iron(2+) [cytoplasm] → iron(2+) [mitochondrion]
   Genes: MRS3 or MRS4
   Evidence: PMID 9660806

7. isopentenyl diphosphate transport (r_1182)
   isopentenyl diphosphate [cytoplasm] ⇌ isopentenyl diphosphate [mitochondrion]
   Evidence: PMID 11583838

8. L-glutamate transport (r_1194)
   L-glutamate [cytoplasm] → L-glutamate [mitochondrion]
   Genes: AGC1
   Evidence: PMID 14622413

9. malate transport (r_1226)
   (S)-malate [cytoplasm] + phosphate [mitochondrion] → (S)-malate [mitochondrion] + phosphate [cytoplasm]
   Genes: DIC1

10. NAD transport (r_1229)
   NAD [cytoplasm] → NAD [mitochondrion]
   Genes: YEA6 or YIA6
   Evidence: PMID 16291748, 9169870

11. NAD transport (r_1230)
   dAMP [mitochondrion] + NAD [cytoplasm] → dAMP [cytoplasm] + NAD [mitochondrion]
   Genes: YIA6
   Evidence: PMID 16291748

12. NAD transport (r_1231)
   AMP [mitochondrion] + NAD [cytoplasm] → AMP [cytoplasm] + NAD [mitochondrion]
   Genes: YIA6
   Evidence: PMID 16291748

13. NAD transport (r_1232)
   dGMP [mitochondrion] + NAD [cytoplasm] → dGMP [cytoplasm] + NAD [mitochondrion]
   Genes: YIA6
   Evidence: PMID 16291748

14. ornithine transport (r_1237)
   H+ [cytoplasm] + ornithine [mitochondrion] → H+ [mitochondrion] + ornithine [cytoplasm]
   Genes: ORT1
   Evidence: PMID 10428783

15. oxaloacetate transport (r_1239)
   H+ [cytoplasm] + oxaloacetate [cytoplasm] → H+ [mitochondrion] + oxaloacetate [mitochondrion]
   Genes: OAC1

16. pentaprenyl diphosphate transport (r_1242)
   pentaprenyl diphosphate [cytoplasm] ⇌ pentaprenyl diphosphate [mitochondrion]
   Evidence: PMID 11583838

17. phosphate transport (r_1245)
   H+ [cytoplasm] + phosphate [cytoplasm] → H+ [mitochondrion] + phosphate [mitochondrion]
   Genes: PIC2 or MIR1

18. succinate transport (r_1264)
   phosphate [mitochondrion] + succinate [cytoplasm] → phosphate [cytoplasm] + succinate [mitochondrion]
   Genes: DIC1

19. succinate-fumarate transport (r_1265)
   fumarate [mitochondrion] + succinate [cytoplasm] → fumarate [cytoplasm] + succinate [mitochondrion]
   Genes: SFC1
   Evidence: PMID 9395087

20. 2-dehydro-3-deoxy-D-arabino-heptonate7-phohsphate transport (r_1567)
   7-phospho-2-dehydro-3-deoxy-D-arabino-heptonic acid [cytoplasm] ⇌ 7-phospho-2-dehydro-3-deoxy-D-arabino-heptonic acid [mitochondrion]

21. 2-dehydropantoate transport (r_1568)
   2-dehydropantoate [cytoplasm] ⇌ 2-dehydropantoate [mitochondrion]

22. 2-isopropylmalate transport (r_1574)
   2-isopropylmalate [cytoplasm] ⇌ 2-isopropylmalate [mitochondrion]
   Genes: OAC1

23. 2-methyl-1-butanol transport (r_1576)
   2-methylbutanol [cytoplasm] ⇌ 2-methylbutanol [mitochondrion]

24. 2-methylbutanal transport (r_1579)
   2-methylbutanal [cytoplasm] ⇌ 2-methylbutanal [mitochondrion]

25. 2-methylpropanal transport (r_1583)
   isobutyraldehyde [cytoplasm] ⇌ isobutyraldehyde [mitochondrion]

26. 2-oxobutanoate transporter (r_1585)
   2-oxobutanoate [cytoplasm] ⇌ 2-oxobutanoate [mitochondrion]
   Genes: AQR1 or JEN1

27. 2-phenylethanol transport (r_1591)
   2-phenylethanol [mitochondrion] ⇌ 2-phenylethanol [cytoplasm]

28. 3-carboxy-4-methyl-2-oxopentanoate transport (r_1595)
   (2S)-2-isopropyl-3-oxosuccinate [cytoplasm] ⇌ (2S)-2-isopropyl-3-oxosuccinate [mitochondrion]

29. 3-methyl-2-oxopentanoate transport (r_1596)
   (S)-3-methyl-2-oxopentanoate [cytoplasm] ⇌ (S)-3-methyl-2-oxopentanoate [mitochondrion]

30. 3-methylbutanal transport (r_1600)
   3-methylbutanal [cytoplasm] ⇌ 3-methylbutanal [mitochondrion]
   Note: MetaNetX ID curated (PR #220)

31. 3-octaprenyl-4-hydroxybenzoate transport (r_1601)
   3-hexaprenyl-4-hydroxybenzoic acid [cytoplasm] ⇌ 3-hexaprenyl-4-hydroxybenzoic acid [mitochondrion]

32. 4-aminobenzoate transport (r_1606)
   4-aminobenzoate [cytoplasm] ⇌ 4-aminobenzoate [mitochondrion]

33. 4-aminobutanal transport (r_1607)
   4-aminobutanal [cytoplasm] ⇌ 4-aminobutanal [mitochondrion]

34. 4-aminobutyrate transport (r_1608)
   gamma-aminobutyrate [cytoplasm] ⇌ gamma-aminobutyrate [mitochondrion]

35. 4-hydroxy-2-oxoglutarate transport (r_1609)
   4-hydroxy-2-oxoglutarate [cytoplasm] ⇌ 4-hydroxy-2-oxoglutarate [mitochondrion]

36. 4-hydroxybenzoate transport (r_1611)
   4-hydroxybenzoate [cytoplasm] ⇌ 4-hydroxybenzoate [mitochondrion]

37. 5-aminolevulinate transport (r_1622)
   5-aminolevulinate [cytoplasm] ⇌ 5-aminolevulinate [mitochondrion]

38. acetaldehyde transport (r_1632)
   acetaldehyde [mitochondrion] ⇌ acetaldehyde [cytoplasm]

39. adenine transport (r_1640)
   adenine [cytoplasm] ⇌ adenine [mitochondrion]

40. asparagine transport (r_1658)
   L-asparagine [cytoplasm] → L-asparagine [mitochondrion]
   Genes: GNP1

41. CO2 transport (r_1696)
   CO2 [cytoplasm] ⇌ CO2 [mitochondrion]

42. D-erythrose 4-phosphate transport (r_1708)
   D-erythrose 4-phosphate [cytoplasm] ⇌ D-erythrose 4-phosphate [mitochondrion]

43. dhnpt transport (r_1738)
   7,8-dihydroneopterin [cytoplasm] ⇌ 7,8-dihydroneopterin [mitochondrion]

44. dihydrofolate transport (r_1743)
   dihydrofolic acid [cytoplasm] ⇌ dihydrofolic acid [mitochondrion]

45. dihydropteroate transport (r_1745)
   7,8-dihydropteroate [cytoplasm] ⇌ 7,8-dihydropteroate [mitochondrion]
   Note: MetaNetX ID curated (PR #220)

46. dihydroxyacetone phosphate transport (r_1746)
   dihydroxyacetone phosphate [mitochondrion] ⇌ dihydroxyacetone phosphate [cytoplasm]
   Evidence: PMID 22672422

47. ethanol transport, mitochondrial (r_1763)
   ethanol [cytoplasm] ⇌ ethanol [mitochondrion]

48. farnesyl diphosphate transport (r_1766)
   farnesyl diphosphate [cytoplasm] ⇌ farnesyl diphosphate [mitochondrion]

49. formate transport (r_1794)
   formate [mitochondrion] → formate [cytoplasm]

50. glycerol-3-phosphate shuttle (r_1809)
   glycerol 3-phosphate [cytoplasm] ⇌ glycerol 3-phosphate [mitochondrion]
   Evidence: PMID 22672422

51. glycine transport (r_1811)
   L-glycine [cytoplasm] ⇌ L-glycine [mitochondrion]
   Genes: YMC1

52. glycoaldehyde transport (r_1812)
   glycolaldehyde [cytoplasm] ⇌ glycolaldehyde [mitochondrion]

53. guanine transport (r_1819)
   guanine [cytoplasm] ⇌ guanine [mitochondrion]

54. guanosine transport (r_1822)
   guanosine [cytoplasm] → guanosine [mitochondrion]

55. hydroxymethylglutaryl-CoA transport (r_1840)
   3-hydroxy-3-methylglutaryl-CoA [cytoplasm] ⇌ 3-hydroxy-3-methylglutaryl-CoA [mitochondrion]

56. indole-3-acetaldehyde transport (r_1844)
   indol-3-ylacetaldehyde [cytoplasm] ⇌ indol-3-ylacetaldehyde [mitochondrion]

57. indole-3-acetate transport (r_1846)
   indole-3-acetate [cytoplasm] ⇌ indole-3-acetate [mitochondrion]

58. isoamyl alcohol transport (r_1864)
   isoamylol [cytoplasm] ⇌ isoamylol [mitochondrion]

59. isobutyl alcohol transport (r_1869)
   isobutanol [cytoplasm] ⇌ isobutanol [mitochondrion]

60. L-alanine transport (r_1874)
   L-alanine [mitochondrion] → L-alanine [cytoplasm]

61. L-erythro-4-hydroxyglutamate transport (r_1884)
   erythro-4-hydroxy-L-glutamic acid [cytoplasm] ⇌ erythro-4-hydroxy-L-glutamic acid [mitochondrion]

62. L-isoleucine transport (r_1898)
   L-isoleucine [mitochondrion] → L-isoleucine [cytoplasm]

63. L-proline transport (r_1905)
   L-proline [cytoplasm] ⇌ L-proline [mitochondrion]

64. methionine transport (r_1935)
   L-methionine [mitochondrion] → L-methionine [cytoplasm]
   Genes: GNP1

65. NH3 transport (r_1965)
   ammonium [cytoplasm] ⇌ ammonium [mitochondrion]

66. O2 transport (r_1978)
   oxygen [cytoplasm] ⇌ oxygen [mitochondrion]

67. panthetheine 4'-phosphate transport (r_1996)
   pantetheine 4'-phosphate [cytoplasm] ⇌ pantetheine 4'-phosphate [mitochondrion]

68. phenylacetaldehyde transport (r_2003)
   phenylacetaldehyde [cytoplasm] ⇌ phenylacetaldehyde [mitochondrion]

69. phenylalanine transport (r_2004)
   L-phenylalanine [cytoplasm] → L-phenylalanine [mitochondrion]

70. protoporphyrinogen IX transport (r_2022)
   protoporphyrinogen [cytoplasm] ⇌ protoporphyrinogen [mitochondrion]

71. PRPP transport (r_2023)
   PRPP [cytoplasm] ⇌ PRPP [mitochondrion]

72. pyrophosphate transport (r_2032)
   diphosphate [cytoplasm] ⇌ diphosphate [mitochondrion]

73. quinolinate transport (r_2036)
   quinolinate [cytoplasm] ⇌ quinolinate [mitochondrion]

74. riboflavin transport (r_2039)
   riboflavin [cytoplasm] → riboflavin [mitochondrion]

75. S-adenosyl-L-homocysteine transport (r_2042)
   S-adenosyl-L-homocysteine [cytoplasm] ⇌ S-adenosyl-L-homocysteine [mitochondrion]

76. serine transport (r_2045)
   L-serine [cytoplasm] ⇌ L-serine [mitochondrion]
   Genes: GNP1

77. threonine transport (r_2072)
   L-threonine [cytoplasm] → L-threonine [mitochondrion]
   Genes: GNP1

78. tryptophan transport (r_2082)
   L-tryptophan [cytoplasm] → L-tryptophan [mitochondrion]

79. tryptophol transport (r_2085)
   tryptophol [cytoplasm] ⇌ tryptophol [mitochondrion]

80. tyrosine transport (r_2086)
   L-tyrosine [cytoplasm] → L-tyrosine [mitochondrion]

81. valine transport (r_2093)
   L-valine [cytoplasm] ⇌ L-valine [mitochondrion]

82. water diffusion (r_2096)
   H2O [cytoplasm] ⇌ H2O [mitochondrion]

83. proton leak (r_2129)
   H+ [cytoplasm] → H+ [mitochondrion]
   Evidence: PMID 22672422

84. heme a transport (r_4040)
   heme a [mitochondrion] ⇌ heme a [cytoplasm]

85. Magnesium transporter MRS2, mitochondrial (RNA-splicing protein MRS2) (r_4327)
   Mg(2+) [cytoplasm] ⇌ Mg(2+) [mitochondrion]
   Genes: MRS2 or MFM1
   Note: added after new annotation (PR #142)

86. N-acetyl-L-glutamate transport (r_4476)
   N-acetyl-L-glutamate [cytoplasm] ⇌ N-acetyl-L-glutamate [mitochondrion]
   Note: added after the Biolog update (PR #149); N-acetyl-L-glutamate_N Source

87. nicotinate transport (r_4605)
   H+ [cytoplasm] + nicotinate [cytoplasm] ⇌ H+ [mitochondrion] + nicotinate [mitochondrion]
   Note: added after Gapfilling (PR #185); seed:rxn12806; unknown transporter

88. propionyl-CoA transport (r_4608)
   ATP [cytoplasm] + H2O [cytoplasm] + propionyl-CoA [cytoplasm] → ADP [mitochondrion] + H+ [mitochondrion] + phosphate [mitochondrion] + propionyl-CoA [mitochondrion]
   Note: added after Gapfilling (PR #185); unknown transporter

89. oleate transport (r_4613)
   oleate [cytoplasm] ⇌ oleate [mitochondrion]
   Note: added after Gapfilling (PR #185); rhea:33655; unknown transporter

90. L-glutamine transport (r_4615)
   L-glutamine [cytoplasm] ⇌ L-glutamine [mitochondrion]
   Note: added after Gapfilling (PR #185); seed:rxn08625; unknown transporter

91. O-acetyl-L-serine transport (r_4621)
   O-acetyl-L-serine [cytoplasm] ⇌ O-acetyl-L-serine [mitochondrion]
   Note: added after Gapfilling (PR #185); rhea:29659;unknown transporter

92. hydrogen sulfide transport (r_4622)
   hydrogen sulfide [cytoplasm] ⇌ hydrogen sulfide [mitochondrion]
   Note: added after Gapfilling (PR #185); seed:rxn08689; unknown transporter

93. L-cysteinylglycine transport (r_4623)
   H+ [cytoplasm] + L-cysteinylglycine [cytoplasm] ⇌ H+ [mitochondrion] + L-cysteinylglycine [mitochondrion]
   Note: added after Gapfilling (PR #185); seed:rxn05529; unknown transporter

94. thiosulfate transport (r_4625)
   thiosulfate [cytoplasm] ⇌ thiosulfate [mitochondrion]
   Note: added after Gapfilling (PR #185); rhea:32807; unknown transporter

95. sulphite transport (r_4626)
   sulphite [cytoplasm] ⇌ sulphite [mitochondrion]
   Note: added after Gapfilling (PR #185); seed:rxn09260; unknown transporter

96. ethyl hexanoate transport, mitochondrial (r_4634)
   ethyl hexanoate [mitochondrion] ⇌ ethyl hexanoate [cytoplasm]
   Note: added for FA ester pathways (PR #190)

97. ethyl octanoate transport, mitochondrial (r_4635)
   ethyl octanoate [mitochondrion] ⇌ ethyl octanoate [cytoplasm]
   Note: added for FA ester pathways (PR #190)

98. ethyl butanoate transport, mitochondrial (r_4636)
   ethyl butanoate [mitochondrion] ⇌ ethyl butanoate [cytoplasm]
   Note: added for FA ester pathways (PR #190)

99. hexyl acetate transport, mitochondrial (r_4637)
   hexyl acetate [mitochondrion] → hexyl acetate [cytoplasm]
   Note: added for FA ester pathways (PR #190)

100. ethyl decanoate transport, mitochondrial (r_4638)
   ethyl decanoate [mitochondrion] → ethyl decanoate [cytoplasm]
   Note: added for FA ester pathways (PR #190)

101. ethyl acetate transport, mitochondrial (r_4650)
   ethyl acetate [mitochondrion] → ethyl acetate [cytoplasm]
   Note: added for FA ester pathways (PR #190)

102. 1-propyl alcohol transport, mitochondrial (r_4655)
   propanol [mitochondrion] ⇌ propanol [cytoplasm]
   Note: added for FA ester pathways (PR #190)

103. methionol transport, mitochondrial (r_4664)
   methionol [mitochondrion] ⇌ methionol [cytoplasm]
   Note: added for FA ester pathways (PR #190)

104. tyrosol transport, mitochondrial (r_4673)
   tyrosol [mitochondrion] ⇌ tyrosol [cytoplasm]
   Note: added for FA ester pathways (PR #190)

105. ethyl propionate transport, mitochondrial (r_4697)
   ethyl propionate [mitochondrion] ⇌ ethyl propionate [cytoplasm]
   Note: added for FA ester pathways (PR #190)

106. polyphosphate transport, c-m (r_4745)
   H+ [cytoplasm] + polyphosphate [cytoplasm] ⇌ H+ [mitochondrion] + polyphosphate [mitochondrion]
   Note: Volatile esters and polyphosphate curation (PR #337)

107. 2-oxoadipate and 2-oxoglutarate transport (r_1099)
   2-oxoadipic acid [mitochondrion] + 2-oxoglutarate [cytoplasm] ⇌ 2-oxoadipic acid [cytoplasm] + 2-oxoglutarate [mitochondrion]
   Genes: ODC2 or ODC1
   Evidence: PMID 16844075, 11013234

108. AKG transporter, mitochonrial (r_1112)
   2-oxoglutarate [cytoplasm] + citrate [mitochondrion] ⇌ 2-oxoglutarate [mitochondrion] + citrate [cytoplasm]
   Genes: YHM2
   Evidence: PMID 20371607

109. oxoglutarate/malate exchange (r_2132)
   (S)-malate [cytoplasm] + 2-oxoglutarate [mitochondrion] → (S)-malate [mitochondrion] + 2-oxoglutarate [cytoplasm]
   Genes: ODC2 or ODC1
   Evidence: PMID 16844075

110. citrate transport (r_1127)
   citrate [cytoplasm] + phosphoenolpyruvate [mitochondrion] ⇌ citrate [mitochondrion] + phosphoenolpyruvate [cytoplasm]
   Genes: CTP1